One subsystem of AGORA2 Eubacterium rectale ERR1022482, a genome-scale metabolic model of Eubacterium rectale ERR1022482, version 2.01: 6 reactions and 6 genes.

1. Alanine Racemase, EC 5.1.1.1
   L-alanine <=> D-alanine  (cytosol)
   Genes: ERR1022482.contigs.RAST.CDS.2164

2. D-alanine--D-alanine ligase (EC 6.3.2.4)
   2 D-alanine + ATP => ADP + D-Alanyl-D-alanine + H+ + phosphate  (cytosol)

3. Argininosuccinate Synthase, EC 6.3.4.5
   L-aspartate + ATP + L-citrulline => AMP + N(omega)-(L-Arginino)succinate + H+ + Diphosphate  (cytosol)
   Genes: ERR1022482.contigs.RAST.CDS.2875

4. Argininosuccinate Lyase, EC 4.3.2.1
   N(omega)-(L-Arginino)succinate <=> L-arginine + Fumarate  (cytosol)
   Genes: ERR1022482.contigs.RAST.CDS.2089

5. asparagine synthetase, EC 6.3.1.1
   L-aspartate + ATP + Ammonium => AMP + L-asparagine + H+ + Diphosphate  (cytosol)
   Genes: ERR1022482.contigs.RAST.CDS.2474

6. Aspartate Transaminase, EC 2.6.1.1
   2-Oxoglutarate + L-aspartate <=> L-glutamate + Oxaloacetate  (cytosol)
   Genes: ERR1022482.contigs.RAST.CDS.3615 or ERR1022482.contigs.RAST.CDS.3146

Subsystem: Alanine and aspartate metabolism